Glutathione metabolism in Escherichia coli O8 (strain IAI1)
Subsystem of Path2Models BMID000000140518, a genome-scale metabolic model of Escherichia coli O8 (strain IAI1). It holds 22 reactions and 31 genes.
The model assigns no subsystems; reactions are grouped by the KEGG pathway of their KEGG reaction, so a group may be only a fragment of its pathway. Arrows are two-way because the pipeline did not curate directions.

- H(+) + 6-O-phosphono-D-glucono-1,5-lactone + NADPH <-> NADP(+) + beta-D-glucose 6-phosphate(2-) in the intracellular. D-glucose-6-phosphate:NADP+ 1-oxidoreductase (EC 1.1.1.49), encoded by ECIAI1_1925 or MetaCyc_GJ84_1942_MONOMER.
- CO(2) + D-ribulose 5-phosphate(2-) + NADPH <-> 6-phosphonatooxy-D-gluconate + NADP(+) in the intracellular. 6-phospho-D-gluconate:NADP+ 2-oxidoreductase (decarboxylating) (EC 1.1.1.-, 1.1.1.44), encoded by ECIAI1_2109 or MetaCyc_GJ84_2135_MONOMER.
- CO(2) + 2-oxoglutarate + NADPH <-> NADP(+) + isocitrate(3-) in the intracellular. Isocitrate:NADP+ oxidoreductase (decarboxylating) (EC 1.1.1.42), encoded by ECIAI1_1174.
- H(+) + glutathione disulfide(2-) + NADPH <-> NADP(+) + 2 glutathione in the intracellular. glutathione:NADP+ oxidoreductase (EC 1.6.4.2, 1.8.1.7), encoded by ECIAI1_3645 or MetaCyc_GJ84_3677_MONOMER.
- hydrogen peroxide + 2 glutathione <-> glutathione disulfide(2-) + 2 H2O in the intracellular. glutathione:hydrogen-peroxide oxidoreductase (EC 1.11.1.9), encoded by ECIAI1_1766 or MetaCyc_GJ84_1786_MONOMER.
- lipid + glutathione disulfide(2-) + 2 H2O <-> alkyl hydroperoxide + 2 glutathione in the intracellular. glutathione:lipid-hydroperoxide oxidoreductase (EC 1.11.1.12), encoded by MetaCyc_GJ84_1786_MONOMER.
- H(+) + glutathione + ADP + phosphate <-> glycine + ATP + L-gamma-glutamyl-L-cysteinate(1-) in the intracellular. gamma-L-glutamyl-L-cysteine:glycine ligase (ADP-forming) (EC 6.3.2.3), encoded by ECIAI1_3080 or MetaCyc_GJ84_3113_MONOMER.
- H(+) + L-gamma-glutamyl-L-cysteinate(1-) + ADP + phosphate <-> ATP + L-cysteine zwitterion + L-glutamate in the intracellular. L-glutamate:L-cysteine gamma-ligase (ADP-forming) (EC 6.3.2.2), encoded by ECIAI1_2783 or MetaCyc_GJ84_564_MONOMER or MetaCyc_GJ84_2815_MONOMER.
- H2O + L-cysteinylglycine <-> glycine + L-cysteine zwitterion in the intracellular. L-cysteinylglycine dipeptidase (EC 3.4.11.1, 3.4.11.2, 3.4.11.23, 3.4.13.-, 3.4.13.18, 3.4.13.3), encoded by ECIAI1_0973 or ECIAI1_4491 or ECIAI1_2575 or ECIAI1_0276 or MetaCyc_GJ84_983_MONOMER.
- H2O + R-S-Cysteinylglycine <-> S-alkyl-L-cysteine + glycine in the intracellular. R04951 (EC 3.4.11.1, 3.4.11.2, 3.4.11.23, 3.4.13.-), encoded by ECIAI1_0973 or ECIAI1_4491 or ECIAI1_2575 or ECIAI1_0276.
- H2O + R-S-Glutathione <-> H(+) + R-S-Cysteinylglycine + L-glutamate in the intracellular. (5-Glutamyl)-peptide:amino-acid 5-glutamyltransferase (EC 2.3.2.2), encoded by ECIAI1_3591.
- H2O + glutathione <-> L-cysteinylglycine + L-glutamate in the intracellular. glutathione gamma-glutamylaminopeptidase (EC 2.3.2.2, 3.4.11.4, 3.4.19.13), encoded by ECIAI1_3591.
- H(+) + an L-amino acid + glutathione <-> 5-L-glutamyl amino acid + L-cysteinylglycine in the intracellular. glutathione:L-amino-acid 5-glutamyltransferase (EC 2.3.2.2), encoded by ECIAI1_3591 or MetaCyc_GJ84_3625_MONOMER.
- H(+) + an L-amino acid + 5-oxo-L-prolinate <-> 5-L-glutamyl amino acid in the intracellular. (5-L-Glutamyl)-L-amino-acid 5-glutamyltransferase (cyclizing) (EC 2.3.2.4), no gene assigned.
- 2 H2O + ATP + 5-oxo-L-prolinate <-> H(+) + ADP + L-glutamate + phosphate in the intracellular. 5-oxo-L-proline amidohydrolase (ATP-hydrolysing) (EC 3.5.2.9), no gene assigned.
- hexyl group + R-S-Glutathione <-> glutathione + RX in the intracellular. RX:glutathione R-transferase (EC 2.5.1.18), encoded by ECIAI1_1687 or ECIAI1_2378.
- H(+) + glutathionylspermidinium(2+) + ADP + phosphate <-> spermidine(3+) + ATP + glutathione in the intracellular. gamma-L-glutamyl-L-cysteinyl-glycine:spermidine ligase (ADP-forming) (EC 6.3.1.8, 6.3.1.9), encoded by ECIAI1_3137.
- spermidine(3+) + glutathione <-> glutathionylspermidinium(2+) + H2O in the intracellular. gamma-L-glutamyl-L-cysteinyl-glycine:spermidine amidase (EC 3.5.1.-, 3.5.1.78), encoded by ECIAI1_3137 or MetaCyc_GJ84_3172_MONOMER.
- H(+) + spermidine(3+) + 5'-S-methyl-5'-thioadenosine <-> putrescine + S-adenosylmethioninaminium in the intracellular. S-adenosylmethioninamine:putrescine 3-aminopropyltransferase (EC 2.5.1.16), encoded by ECIAI1_0119 or MetaCyc_GJ84_124_MONOMER.
- H(+) + 5'-S-methyl-5'-thioadenosine + spermine(4+) <-> spermidine(3+) + S-adenosylmethioninaminium in the intracellular. S-adenosylmethioninamine:spermidine 3-aminopropyltransferase (EC 2.5.1.16, 2.5.1.22), encoded by ECIAI1_0119.
- H(+) + 5'-S-methyl-5'-thioadenosine + aminopropylcadaverine <-> S-adenosylmethioninaminium + cadaverine in the intracellular. S-adenosylmethioninamine:cadaverine 3-aminopropyltransferase (EC 2.5.1.16), encoded by ECIAI1_0119.
- H(+) + L-ornithinium(1+) <-> putrescine + CO(2) in the intracellular. L-ornithine carboxy-lyase (putrescine-forming) (EC 4.1.1.17), encoded by ECIAI1_0669 or ECIAI1_3098 or MetaCyc_GJ84_673_MONOMER or MetaCyc_GJ84_3131_MONOMER.

Genes: ECIAI1_2109, MetaCyc_GJ84_2135_MONOMER, ECIAI1_1925, MetaCyc_GJ84_1942_MONOMER, ECIAI1_0119, MetaCyc_GJ84_124_MONOMER, ECIAI1_0669, ECIAI1_3098, MetaCyc_GJ84_673_MONOMER, MetaCyc_GJ84_3131_MONOMER, ECIAI1_0973, ECIAI1_4491, ECIAI1_2575, ECIAI1_0276, ECIAI1_3591, ECIAI1_1766, MetaCyc_GJ84_1786_MONOMER, ECIAI1_1174, ECIAI1_3080, MetaCyc_GJ84_3113_MONOMER, ECIAI1_2783, MetaCyc_GJ84_564_MONOMER, MetaCyc_GJ84_2815_MONOMER, MetaCyc_GJ84_983_MONOMER, MetaCyc_GJ84_3625_MONOMER, ECIAI1_1687, ECIAI1_2378, ECIAI1_3137, MetaCyc_GJ84_3172_MONOMER, ECIAI1_3645, MetaCyc_GJ84_3677_MONOMER